Pathway: Microbial metabolism in diverse environments - Sanguibacter keddieii (part 2 of 2)
KEGG pathway ske01120
Organism: Sanguibacter keddieii (Prokaryotes > Bacteria > Actinomycetota > Sanguibacter)
Derived from the reference map by orthology, which does not show that the pathway is active here.

[Further reactions]
* L-Glutamate <=> L-Glutamine. 2 L-Glutamate + NADP+ <=> L-Glutamine + 2-Oxoglutarate + NADPH + H+ (R00114, EC 1.4.1.13). Catalysed by glutamate synthase (NADPH) large chain: Sked_20710; glutamate synthase (NADPH) small chain: Sked_20700.
* L-Glutamate <=> 2-Oxoglutarate. L-Glutamate + NAD+ + H2O <=> 2-Oxoglutarate + Ammonia + NADH + H+ (R00243, EC 1.4.1.3). Catalysed by glutamate dehydrogenase (NAD(P)+): Sked_08360.
* 2-Oxoglutarate <=> Succinyl-CoA. 2-Oxoglutarate + CoA + NAD+ <=> Succinyl-CoA + CO2 + NADH + H+ (R08549, EC 1.2.1.105). Catalysed by dihydrolipoyl dehydrogenase: Sked_15470; multifunctional 2-oxoglutarate metabolism enzyme: Sked_09540.
* L-Glutamate <=> L-Glutamyl-tRNA(Glu). tRNA(Glu) + L-Glutamate + ATP <=> L-Glutamyl-tRNA(Glu) + Diphosphate + AMP (R05578, EC 6.1.1.17). Catalysed by glutamyl-tRNA synthetase: Sked_11010.
* L-Glutamyl-tRNA(Glu) <=> (S)-4-Amino-5-oxopentanoate. L-Glutamyl-tRNA(Glu) + NADPH + H+ <=> (S)-4-Amino-5-oxopentanoate + tRNA(Glu) + NADP+ (R04109, EC 1.2.1.70). Catalysed by glutamyl-tRNA reductase: Sked_36020.
* (S)-4-Amino-5-oxopentanoate <=> 5-Aminolevulinate. 5-Aminolevulinate <=> (S)-4-Amino-5-oxopentanoate (R02272, EC 5.4.3.8). Catalysed by glutamate-1-semialdehyde 2,1-aminomutase: Sked_36080.
* 5-Aminolevulinate <=> Porphobilinogen. 2 5-Aminolevulinate <=> Porphobilinogen + 2 H2O (R00036, EC 4.2.1.24). Catalysed by porphobilinogen synthase: Sked_36070.
* Porphobilinogen <=> Hydroxymethylbilane. 4 Porphobilinogen + H2O <=> Hydroxymethylbilane + 4 Ammonia (R00084, EC 2.5.1.61). Catalysed by hydroxymethylbilane synthase: Sked_36050.
* Hydroxymethylbilane <=> Uroporphyrinogen III. Hydroxymethylbilane <=> Uroporphyrinogen III + H2O (R03165, EC 4.2.1.75). Catalysed by uroporphyrinogen-III synthase: Sked_00840, Sked_36060.
* Uroporphyrinogen III <=> Precorrin 2. 2 S-Adenosyl-L-methionine + Uroporphyrinogen III <=> 2 S-Adenosyl-L-homocysteine + Precorrin 2 (R03194, EC 2.1.1.107). Catalysed by uroporphyrin-III C-methyltransferase / precorrin-2 dehydrogenase / sirohydrochlorin ferrochelatase: Sked_32840; uroporphyrin-III C-methyltransferase: Sked_00850.
* Precorrin 2 <=> Sirohydrochlorin. Precorrin 2 + NAD+ <=> Sirohydrochlorin + NADH + H+ (R03947, EC 1.3.1.76). Catalysed by uroporphyrin-III C-methyltransferase / precorrin-2 dehydrogenase / sirohydrochlorin ferrochelatase: Sked_32840.
* 3-Phospho-D-glycerate <=> 3-Phosphonooxypyruvate. 3-Phospho-D-glycerate + NAD+ <=> 3-Phosphonooxypyruvate + NADH + H+ (R01513, EC 1.1.1.95). Catalysed by D-3-phosphoglycerate dehydrogenase / 2-oxoglutarate reductase: Sked_22990.
* Glycerone phosphate <=> Methylglyoxal. Glycerone phosphate <=> Methylglyoxal + Orthophosphate (R01016, EC 4.2.3.3). Catalysed by methylglyoxal synthase: Sked_21210.
* D-Fructose 6-phosphate <=> D-Erythrose 4-phosphate. D-Fructose 6-phosphate + Orthophosphate <=> Acetyl phosphate + D-Erythrose 4-phosphate + H2O (R00761, EC 4.1.2.22). Catalysed by xylulose-5-phosphate/fructose-6-phosphate phosphoketolase: Sked_28490.
* D-Fructose 6-phosphate <=> D-Fructose 1,6-bisphosphate. Diphosphate + D-Fructose 6-phosphate <=> Orthophosphate + D-Fructose 1,6-bisphosphate (R00764, EC 2.7.1.90). Catalysed by diphosphate-dependent phosphofructokinase: Sked_15800; ATP-dependent phosphofructokinase / diphosphate-dependent phosphofructokinase: Sked_20200.
* D-Ribose 5-phosphate <=> 5-Phospho-alpha-D-ribose 1-diphosphate. ATP + D-Ribose 5-phosphate <=> AMP + 5-Phospho-alpha-D-ribose 1-diphosphate (R01049, EC 2.7.6.1). Catalysed by ribose-phosphate pyrophosphokinase: Sked_30170.
* L-Serine <=> O-Acetyl-L-serine. L-Serine + Acetyl-CoA <=> O-Acetyl-L-serine + CoA (R00586, EC 2.3.1.30). Catalysed by serine O-acetyltransferase: Sked_24440.
* Hydrogen sulfide + O-Acetyl-L-serine <=> Acetate + L-Cysteine. O-Acetyl-L-serine + Hydrogen sulfide <=> L-Cysteine + Acetate (R00897, EC 2.5.1.47). Catalysed by cysteine synthase: Sked_06040, Sked_24430.
* L-Serine <=> 5,10-Methylenetetrahydromethanopterin. L-Serine + 5,6,7,8-Tetrahydromethanopterin <=> 5,10-Methylenetetrahydromethanopterin + Glycine + H2O (R09099, EC 2.1.2.1). Catalysed by glycine hydroxymethyltransferase: Sked_27940.
* 2-Phospho-D-glycerate <=> 3-Phospho-D-glycerate (R01518, EC 5.4.2.11). Catalysed by 2,3-bisphosphoglycerate-dependent phosphoglycerate mutase: Sked_31910.
* alpha-D-Glucose 6-phosphate <=> beta-D-Fructose 6-phosphate (R02740, EC 5.3.1.9). Catalysed by glucose-6-phosphate isomerase: Sked_05060.
* 2,3-Dihydroxytoluene <=> 2-Hydroxy-6-keto-2,4-heptadienoate. 2,3-Dihydroxytoluene + Oxygen <=> 2-Hydroxy-6-keto-2,4-heptadienoate (R04089, EC 1.13.11.2). Catalysed by catechol 2,3-dioxygenase: Sked_03820.
* Formaldehyde <=> Formate. Formaldehyde + NAD+ + H2O <=> Formate + NADH + H+ (R00604, EC 1.2.1.46). Catalysed by glutathione-independent formaldehyde dehydrogenase: Sked_06280.
* D-Gluconic acid <=> 6-Phospho-D-gluconate. ATP + D-Gluconic acid <=> ADP + 6-Phospho-D-gluconate (R01737, EC 2.7.1.12). Catalysed by gluconokinase: Sked_07740.
* L-Aspartate 4-semialdehyde <=> (2S,4S)-4-Hydroxy-2,3,4,5-tetrahydrodipicolinate. L-Aspartate 4-semialdehyde + Pyruvate <=> (2S,4S)-4-Hydroxy-2,3,4,5-tetrahydrodipicolinate + H2O (R10147, EC 4.3.3.7). Catalysed by 4-hydroxy-tetrahydrodipicolinate synthase: Sked_21260, Sked_23290.
* 3-Oxopimeloyl-CoA <=> Glutaryl-CoA. 3-Oxopimeloyl-CoA + CoA <=> Glutaryl-CoA + Acetyl-CoA (R05586, EC 2.3.1.16). Catalysed by acetyl-CoA acyltransferase: Sked_16370.
* Ammonia <=> L-Glutamine. ATP + L-Glutamate + Ammonia <=> ADP + Orthophosphate + L-Glutamine (R00253, EC 6.3.1.2). Catalysed by glutamine synthetase: Sked_13790, Sked_15270, Sked_15370.
* Acrylic acid <=> Acrylamide. Acrylic acid + Ammonia <=> Acrylamide + H2O (R05551, EC 3.5.1.4). Catalysed by amidase: Sked_11510, Sked_17220.
* O-Succinyl-L-homoserine + Hydrogen sulfide <=> L-Homocysteine + Succinate (R01288, EC 2.5.1.48, 2.5.1.-). Catalysed by cystathionine gamma-synthase: Sked_11150; O-succinylhomoserine sulfhydrylase: Sked_35030.
* Hydrogen sulfide <=> Polysulfide. n Hydrogen sulfide + n Quinone <=> Polysulfide + n Hydroquinone (R10152, EC 1.8.5.4). Catalysed by sulfide:quinone oxidoreductase: Sked_20580.
* Thiosulfate <=> Sulfite. Thiosulfate + Cyanide ion <=> Sulfite + Thiocyanate (R01931, EC 2.8.1.1). Catalysed by thiosulfate/3-mercaptopyruvate sulfurtransferase: Sked_28290, Sked_29210.
* D-Glucose 1-phosphate <=> UDP-glucose. UTP + D-Glucose 1-phosphate <=> Diphosphate + UDP-glucose (R00289, EC 2.7.7.9). Catalysed by UTP--glucose-1-phosphate uridylyltransferase: Sked_19820.
* UDP-glucose <=> UDP-glucuronate. UDP-glucose + H2O + 2 NAD+ <=> UDP-glucuronate + 2 NADH + 2 H+ (R00286, EC 1.1.1.22). Catalysed by UDPglucose 6-dehydrogenase: Sked_28520.
* O-Phospho-L-serine <=> L-Serine. O-Phospho-L-serine + H2O <=> L-Serine + Orthophosphate (R00582, EC 3.1.3.3). Catalysed by phosphoserine phosphatase: Sked_21750.
* Ethanol <=> Acetaldehyde. Ethanol + NADP+ <=> Acetaldehyde + NADPH + H+ (R00746, EC 1.1.1.2). Catalysed by alcohol dehydrogenase (NADP+): Sked_19290.
* Ethanol <=> Acetaldehyde. Ethanol + NAD+ <=> Acetaldehyde + NADH + H+ (R00754, EC 1.1.1.1). Catalysed by acetaldehyde dehydrogenase / alcohol dehydrogenase: Sked_09620; alcohol dehydrogenase, propanol-preferring: Sked_00450.
* D-Fructose 1-phosphate <=> Glycerone phosphate. D-Fructose 1-phosphate <=> Glycerone phosphate + D-Glyceraldehyde (R02568, EC 4.1.2.13). Catalysed by fructose-bisphosphate aldolase, class II: Sked_01940, Sked_02960, Sked_35240.
* alpha-D-Glucose <=> beta-D-Glucose (R01602, EC 5.1.3.3). Catalysed by aldose 1-epimerase: Sked_27460.
* beta-D-Glucose <=> beta-D-Glucose 6-phosphate. ATP + beta-D-Glucose <=> ADP + beta-D-Glucose 6-phosphate (R01600, EC 2.7.1.2). Catalysed by glucokinase: Sked_00680, Sked_01960, Sked_15770.
* beta-D-Glucose <=> beta-D-Glucose 6-phosphate. Polyphosphate + beta-D-Glucose <=> Polyphosphate + beta-D-Glucose 6-phosphate (R02187, EC 2.7.1.63). Catalysed by polyphosphate glucokinase: Sked_15220, Sked_29410.
* alpha-D-Glucose <=> alpha-D-Glucose 6-phosphate. ATP + alpha-D-Glucose <=> ADP + alpha-D-Glucose 6-phosphate (R01786, EC 2.7.1.2). Catalysed by glucokinase: Sked_00680, Sked_01960, Sked_15770.
* alpha-D-Glucose <=> alpha-D-Glucose 6-phosphate. Polyphosphate + alpha-D-Glucose <=> Polyphosphate + alpha-D-Glucose 6-phosphate (R02189, EC 2.7.1.63). Catalysed by polyphosphate glucokinase: Sked_15220, Sked_29410.
* D-Glucose 1-phosphate <=> alpha-D-Glucose 6-phosphate (R00959, EC 5.4.2.2). Catalysed by phosphoglucomutase: Sked_01520.
* Butanal <=> Butanoyl-CoA. Butanal + CoA + NAD+ <=> Butanoyl-CoA + NADH + H+ (R01172, EC 1.2.1.10). Catalysed by acetaldehyde dehydrogenase / alcohol dehydrogenase: Sked_09620.
* D-Glucuronate <=> D-Fructuronate (R01482, EC 5.3.1.12). Catalysed by glucuronate isomerase: Sked_05310.
* Pyridoxamine <=> Pyridoxal. Pyridoxamine + H2O + Oxygen <=> Pyridoxal + Ammonia + Hydrogen peroxide (R01710, EC 1.4.3.5). Catalysed by pyridoxamine 5'-phosphate oxidase: Sked_17230, Sked_28380.
* Pyridoxine <=> Pyridoxal. Pyridoxine + Oxygen <=> Pyridoxal + Hydrogen peroxide (R01711, EC 1.4.3.5). Catalysed by pyridoxamine 5'-phosphate oxidase: Sked_17230, Sked_28380.
* L-Homoserine <=> O-Phospho-L-homoserine. ATP + L-Homoserine <=> ADP + O-Phospho-L-homoserine (R01771, EC 2.7.1.39). Catalysed by homoserine kinase: Sked_09890.
* O-Phospho-L-homoserine <=> L-Threonine. O-Phospho-L-homoserine + H2O <=> L-Threonine + Orthophosphate (R01466, EC 4.2.3.1). Catalysed by threonine synthase: Sked_09880.
* L-Threonine <=> Glycine. L-Threonine <=> Glycine + Acetaldehyde (R00751, EC 4.1.2.48). Catalysed by threonine aldolase: Sked_30040.
* L-Homoserine <=> L-Aspartate 4-semialdehyde. L-Homoserine + NAD+ <=> L-Aspartate 4-semialdehyde + NADH + H+ (R01773, EC 1.1.1.3). Catalysed by homoserine dehydrogenase: Sked_09870.
* L-Homoserine <=> L-Aspartate 4-semialdehyde. L-Homoserine + NADP+ <=> L-Aspartate 4-semialdehyde + NADPH + H+ (R01775, EC 1.1.1.3). Catalysed by homoserine dehydrogenase: Sked_09870.
* L-Homoserine <=> O-Succinyl-L-homoserine. Succinyl-CoA + L-Homoserine <=> CoA + O-Succinyl-L-homoserine (R01777, EC 2.3.1.46). Catalysed by homoserine O-acetyltransferase/O-succinyltransferase: Sked_32170.
* Pectate <=> 4-(4-Deoxy-alpha-D-gluc-4-enuronosyl)-D-galacturonate. Pectate <=> 4-(4-Deoxy-alpha-D-gluc-4-enuronosyl)-D-galacturonate + Pectate (R02361, EC 4.2.2.9). Catalysed by pectate disaccharide-lyase: Sked_26480.
* L-Rhamnose <=> L-Rhamnulose (R02437, EC 5.3.1.14). Catalysed by L-rhamnose isomerase / sugar isomerase: Sked_05810.
* L-Rhamnulose <=> L-Rhamnulose 1-phosphate. ATP + L-Rhamnulose <=> ADP + L-Rhamnulose 1-phosphate (R03014, EC 2.7.1.5). Catalysed by rhamnulokinase: Sked_05830.
* (S)-Lactate <=> Pyruvate. (S)-Lactate + NAD+ <=> Pyruvate + NADH + H+ (R00703, EC 1.1.1.27). Catalysed by L-lactate dehydrogenase: Sked_23050.
* D-Mannonate <=> D-Fructuronate. D-Mannonate + NAD+ <=> D-Fructuronate + NADH + H+ (R02454, EC 1.1.1.57). Catalysed by fructuronate reductase: Sked_05330.
* N-Succinyl-LL-2,6-diaminoheptanedioate <=> LL-2,6-Diaminoheptanedioate. N-Succinyl-LL-2,6-diaminoheptanedioate + H2O <=> Succinate + LL-2,6-Diaminoheptanedioate (R02734, EC 3.5.1.18). Catalysed by succinyl-diaminopimelate desuccinylase: Sked_25960.
* LL-2,6-Diaminoheptanedioate <=> meso-2,6-Diaminoheptanedioate (R02735, EC 5.1.1.7). Catalysed by diaminopimelate epimerase: Sked_23090.
* meso-2,6-Diaminoheptanedioate <=> L-Lysine. meso-2,6-Diaminoheptanedioate <=> L-Lysine + CO2 (R00451, EC 4.1.1.20). Catalysed by diaminopimelate decarboxylase: Sked_09810.
* D-Fructose <=> D-Fructose 1-phosphate. Protein N(pi)-phospho-L-histidine + D-Fructose <=> Protein histidine + D-Fructose 1-phosphate (R03232, EC 2.7.1.202). Catalysed by fructose PTS system EIIA component: Sked_28600; fructose PTS system EIIBC or EIIC component: Sked_28590.
* 2-Carboxy-2,5-dihydro-5-oxofuran-2-acetate <=> 2-Oxo-2,3-dihydrofuran-5-acetate. 2-Carboxy-2,5-dihydro-5-oxofuran-2-acetate <=> 2-Oxo-2,3-dihydrofuran-5-acetate + CO2 (R03470, EC 4.1.1.44). Catalysed by 4-carboxymuconolactone decarboxylase: Sked_20540.
* D-Allose 6-phosphate <=> D-Allulose 6-phosphate (R09030, EC 5.3.1.6). Catalysed by ribose 5-phosphate isomerase B: Sked_24510.
* 7-Methyl-3-oxo-6-octenoyl-CoA <=> 5-Methylhex-4-enoyl-CoA + Acetyl-CoA. 7-Methyl-3-oxo-6-octenoyl-CoA + CoA <=> 5-Methylhex-4-enoyl-CoA + Acetyl-CoA (R08091, EC 2.3.1.16). Catalysed by acetyl-CoA acyltransferase: Sked_16370.
* 5-Methyl-3-oxo-4-hexenoyl-CoA <=> 3-Methylcrotonyl-CoA. 5-Methyl-3-oxo-4-hexenoyl-CoA + CoA <=> 3-Methylcrotonyl-CoA + Acetyl-CoA (R08095, EC 2.3.1.16). Catalysed by acetyl-CoA acyltransferase: Sked_16370.
* O-Phospho-L-serine <=> 3-Phosphonooxypyruvate. O-Phospho-L-serine + 2-Oxoglutarate <=> 3-Phosphonooxypyruvate + L-Glutamate (R04173, EC 2.6.1.52). Catalysed by phosphoserine aminotransferase: Sked_30790.
* 2,3,4,5-Tetrahydrodipicolinate <=> (2S,4S)-4-Hydroxy-2,3,4,5-tetrahydrodipicolinate. 2,3,4,5-Tetrahydrodipicolinate + NAD+ + H2O <=> (2S,4S)-4-Hydroxy-2,3,4,5-tetrahydrodipicolinate + NADH + H+ (R04198, EC 1.17.1.8). Catalysed by 4-hydroxy-tetrahydrodipicolinate reductase: Sked_23350.
* 2,3,4,5-Tetrahydrodipicolinate <=> (2S,4S)-4-Hydroxy-2,3,4,5-tetrahydrodipicolinate. 2,3,4,5-Tetrahydrodipicolinate + NADP+ + H2O <=> (2S,4S)-4-Hydroxy-2,3,4,5-tetrahydrodipicolinate + NADPH + H+ (R04199, EC 1.17.1.8). Catalysed by 4-hydroxy-tetrahydrodipicolinate reductase: Sked_23350.
* 2,3,4,5-Tetrahydrodipicolinate <=> N-Succinyl-2-L-amino-6-oxoheptanedioate. Succinyl-CoA + 2,3,4,5-Tetrahydrodipicolinate + H2O <=> CoA + N-Succinyl-2-L-amino-6-oxoheptanedioate (R04365, EC 2.3.1.117). Catalysed by 2,3,4,5-tetrahydropyridine-2,6-dicarboxylate N-succinyltransferase: Sked_25970.
* N-Succinyl-LL-2,6-diaminoheptanedioate <=> N-Succinyl-2-L-amino-6-oxoheptanedioate. N-Succinyl-LL-2,6-diaminoheptanedioate + 2-Oxoglutarate <=> N-Succinyl-2-L-amino-6-oxoheptanedioate + L-Glutamate (R04475, EC 2.6.1.17). Catalysed by acetylornithine/N-succinyldiaminopimelate aminotransferase: Sked_22300; N-succinyldiaminopimelate aminotransferase: Sked_13700.
* 3-Sulfocatechol <=> 2-Hydroxymuconate. 3-Sulfocatechol + Oxygen + H2O <=> 2-Hydroxymuconate + Sulfite (R07795, EC 1.13.11.2). Catalysed by catechol 2,3-dioxygenase: Sked_03820.
* Chloroacetic acid <=> Glycolate. Chloroacetic acid + H2O <=> Glycolate + Hydrochloric acid (R05287, EC 3.8.1.2). Catalysed by 2-haloacid dehalogenase: Sked_18080.
* trans-3-Chloro-2-propene-1-ol <=> trans-3-Chloroallyl aldehyde. trans-3-Chloro-2-propene-1-ol + NAD+ <=> trans-3-Chloroallyl aldehyde + NADH + H+ (R05233, EC 1.1.1.1). Catalysed by acetaldehyde dehydrogenase / alcohol dehydrogenase: Sked_09620; alcohol dehydrogenase, propanol-preferring: Sked_00450.
* cis-3-Chloro-2-propene-1-ol <=> cis-3-Chloroallyl aldehyde. cis-3-Chloro-2-propene-1-ol + NAD+ <=> cis-3-Chloroallyl aldehyde + NADH + H+ (R05234, EC 1.1.1.1). Catalysed by acetaldehyde dehydrogenase / alcohol dehydrogenase: Sked_09620; alcohol dehydrogenase, propanol-preferring: Sked_00450.
* 3-Vinylcatechol <=> 2-Hydroxy-6-oxoocta-2,4,7-trienoate. 3-Vinylcatechol + Oxygen <=> 2-Hydroxy-6-oxoocta-2,4,7-trienoate (R05404, EC 1.13.11.2). Catalysed by catechol 2,3-dioxygenase: Sked_03820.
* Benzoylacetyl-CoA <=> Benzoyl-CoA. Benzoylacetyl-CoA + CoA <=> Benzoyl-CoA + Acetyl-CoA (R05506, EC 2.3.1.16). Catalysed by acetyl-CoA acyltransferase: Sked_16370.
* Phenylpropanoate <=> cis-3-(Carboxy-ethyl)-3,5-cyclo-hexadiene-1,2-diol. Phenylpropanoate + Oxygen + NADH + H+ <=> cis-3-(Carboxy-ethyl)-3,5-cyclo-hexadiene-1,2-diol + NAD+ (R06782, EC 1.14.12.19). Catalysed by 3-phenylpropionate/trans-cinnamate dioxygenase ferredoxin reductase component: Sked_28100; 3-phenylpropionate/trans-cinnamate dioxygenase ferredoxin component: Sked_21930.
* 4-Chlorocatechol <=> 5-Chloro-2-hydroxymuconic semialdehyde. 4-Chlorocatechol + Oxygen <=> 5-Chloro-2-hydroxymuconic semialdehyde (R05406, EC 1.13.11.2). Catalysed by catechol 2,3-dioxygenase: Sked_03820.
* Urea-1-carboxylate <=> CO2. Urea-1-carboxylate + H2O <=> 2 CO2 + 2 Ammonia (R00005, EC 3.5.1.54). Catalysed by allophanate hydrolase: Sked_16950.
* Biuret <=> Urea-1-carboxylate. Biuret + H2O <=> Urea-1-carboxylate + Ammonia (R05563, EC 3.5.1.84). Catalysed by biuret amidohydrolase: Sked_02070.
* D-Mannonate <=> 2-Dehydro-3-deoxy-D-gluconate. D-Mannonate <=> 2-Dehydro-3-deoxy-D-gluconate + H2O (R05606, EC 4.2.1.8). Catalysed by mannonate dehydratase: Sked_34220; mannonate dehydratase: Sked_02420, Sked_03730.
* 1-Hydroxymethylnaphthalene <=> 1-Naphthaldehyde. 1-Hydroxymethylnaphthalene + NAD+ <=> 1-Naphthaldehyde + NADH + H+ (R06917, EC 1.1.1.1). Catalysed by acetaldehyde dehydrogenase / alcohol dehydrogenase: Sked_09620; alcohol dehydrogenase, propanol-preferring: Sked_00450.
* (2-Naphthyl)methanol <=> 2-Naphthaldehyde. (2-Naphthyl)methanol + NAD+ <=> 2-Naphthaldehyde + NADH + H+ (R06927, EC 1.1.1.1). Catalysed by acetaldehyde dehydrogenase / alcohol dehydrogenase: Sked_09620; alcohol dehydrogenase, propanol-preferring: Sked_00450.
* 2-Phenylacetamide <=> Phenylacetic acid. 2-Phenylacetamide + H2O <=> Phenylacetic acid + Ammonia (R02540, EC 3.5.1.4). Catalysed by amidase: Sked_11510, Sked_17220.
* Benzamide <=> Benzoate. Benzamide + H2O <=> Benzoate + Ammonia (R05590, EC 3.5.1.4). Catalysed by amidase: Sked_11510, Sked_17220.
* Trinitrotoluene <=> 4-Hydroxylamino-2,6-dinitrotoluene. Trinitrotoluene + 2 NADPH + 2 H+ <=> 4-Hydroxylamino-2,6-dinitrotoluene + 2 NADP+ + H2O (R08014, EC 1.-.-.-). Catalysed by N-ethylmaleimide reductase: Sked_34840, Sked_36990.
* Trinitrotoluene <=> 4-Hydroxylamino-2,6-dinitrotoluene. Trinitrotoluene + 2 NADH + 2 H+ <=> 4-Hydroxylamino-2,6-dinitrotoluene + 2 NAD+ + H2O (R08017, EC 1.-.-.-). Catalysed by N-ethylmaleimide reductase: Sked_34840, Sked_36990.
* Trinitrotoluene <=> 2-Hydroxylamino-4,6-dinitrotoluene. Trinitrotoluene + 2 NADH + 2 H+ <=> 2-Hydroxylamino-4,6-dinitrotoluene + 2 NAD+ + H2O (R08042, EC 1.-.-.-). Catalysed by N-ethylmaleimide reductase: Sked_34840, Sked_36990.
* L-Fucose <=> L-Fucono-1,5-lactone. L-Fucose + NAD+ <=> L-Fucono-1,5-lactone + NADH + H+ (R08926, EC 1.1.1.122). Catalysed by D-threo-aldose 1-dehydrogenase: Sked_05370.
* Methanesulfonic acid <=> Sulfite. Methanesulfonic acid + Reduced FMN + Oxygen <=> FMN + Sulfite + H2O + Formaldehyde (R10206, EC 1.14.14.34, 1.14.14.5). Catalysed by FMN reductase: Sked_18720; alkanesulfonate monooxygenase: Sked_34620.
* 3,24-Dioxocholest-4-en-26-oyl-CoA <=> 3-Oxochol-4-en-24-oyl-CoA. 3,24-Dioxocholest-4-en-26-oyl-CoA + CoA <=> 3-Oxochol-4-en-24-oyl-CoA + Propanoyl-CoA (R13467, EC 2.3.1.16). Catalysed by acetyl-CoA acyltransferase: Sked_16370.
* 3,22-Dioxochol-4-en-24-oyl-CoA <=> 3-Oxopregnene-20-carboxyl-CoA. 3,22-Dioxochol-4-en-24-oyl-CoA + CoA <=> 3-Oxopregnene-20-carboxyl-CoA + Acetyl-CoA (R13471, EC 2.3.1.16). Catalysed by acetyl-CoA acyltransferase: Sked_16370.
* 3-[(3aS,4S,5R,7aS)-5-Hydroxy-7a-methyl-1-oxooctahydro-1H-inden-4-yl]-3-oxopropanoyl-CoA <=> (3aS,4S,5R,7aS)-5-Hydroxy-7a-methyl-1-oxooctahydro-1H-indene-4-carboxyl-CoA + Acetyl-CoA. 3-[(3aS,4S,5R,7aS)-5-Hydroxy-7a-methyl-1-oxooctahydro-1H-inden-4-yl]-3-oxopropanoyl-CoA + CoA <=> (3aS,4S,5R,7aS)-5-Hydroxy-7a-methyl-1-oxooctahydro-1H-indene-4-carboxyl-CoA + Acetyl-CoA (R13479, EC 2.3.1.16). Catalysed by acetyl-CoA acyltransferase: Sked_16370.
* 9-Carboxy-6-methyl-3,7-dioxononanoyl-CoA <=> 7-Carboxy-4-methyl-5-oxoheptanoyl-CoA. 9-Carboxy-6-methyl-3,7-dioxononanoyl-CoA + CoA <=> 7-Carboxy-4-methyl-5-oxoheptanoyl-CoA + Acetyl-CoA (R13483, EC 2.3.1.16). Catalysed by acetyl-CoA acyltransferase: Sked_16370.

[Modules complete in this genome]
* Pentose phosphate pathway (Pentose phosphate cycle) (M00004)
* Pentose phosphate pathway, oxidative phase, glucose-6P => ribulose-5P (M00006)
* Pentose phosphate pathway, non-oxidative phase, fructose-6P => ribose-5P (M00007)
* Phosphate acetyltransferase-acetate kinase pathway, acetyl-CoA => acetate (M00579)
* CAM (Crassulacean acid metabolism), dark (M00168)
